modelKMX_PH20 (edkerk/pcSecYeastSpecies): Reactions with no subsystem (part 102 of 106)
Organism: an organism or community that the file does not name
17129 reactions and 738 genes.

16955. r_KLMA_30222_peptide_translation
   957 ATP + 1914 H2O + 957 GTP + 35 Val-tRNA(Val) + 24 Ile-tRNA(Ile) + 26 Leu-tRNA(Leu) + 7 Trp-tRNA(Trp) + 14 Met-tRNA(Met) + 3 Cys-tRNA(Cys) + 20 His-tRNA(His) + 18 Tyr-tRNA(Tyr) + 24 Ala-tRNA(Ala) + 32 Asn-tRNA(Asn) + 17 Gln-tRNA(Gln) + 21 Gly-tRNA(Gly) + 43 Lys-tRNA(Lys) + 18 Phe-tRNA(Phe) + 15 Pro-tRNA(Pro) + 37 Ser-tRNA(Ser) + 28 Thr-tRNA(Thr) + 34 Asp-tRNA(Asp) + 34 s_0428 + 28 s_0748 => 1914 H+ + 957 ADP + 1914 phosphate + 957 GDP + 35 tRNA(Val), cytoplasmic + 24 tRNA(Ile), cytoplasmic + 26 tRNA(Leu), cytoplasmic + 7 tRNA(Trp), cytoplasmic + 14 tRNA(Met), cytoplasmic + 3 tRNA(Cys), cytoplasmic + 20 tRNA(His), cytoplasmic + 18 tRNA(Tyr), cytoplasmic + 24 tRNA(Ala), cytoplasmic + 32 tRNA(Asn), cytoplasmic + 17 tRNA(Gln), cytoplasmic + 21 tRNA(Gly), cytoplasmic + 43 tRNA(Lys), cytoplasmic + 18 tRNA(Phe), cytoplasmic + 15 tRNA(Pro), cytoplasmic + 37 tRNA(Ser), cytoplasmic + 28 tRNA(Thr), cytoplasmic + 34 tRNA(Asp), cytoplasmic + 34 s_1583 + 28 s_1591 + KLMA 30222 peptide  (cytoplasm)

16956. r_KLMA_30229_peptide_translation
   1521 ATP + 3042 H2O + 1521 GTP + 46 Val-tRNA(Val) + 46 Ile-tRNA(Ile) + 65 Leu-tRNA(Leu) + 3 Trp-tRNA(Trp) + 17 Met-tRNA(Met) + Cys-tRNA(Cys) + 8 His-tRNA(His) + 9 Tyr-tRNA(Tyr) + 50 Ala-tRNA(Ala) + 28 Asn-tRNA(Asn) + 35 Gln-tRNA(Gln) + 46 Gly-tRNA(Gly) + 79 Lys-tRNA(Lys) + 24 Phe-tRNA(Phe) + 29 Pro-tRNA(Pro) + 58 Ser-tRNA(Ser) + 30 Thr-tRNA(Thr) + 56 Asp-tRNA(Asp) + 42 s_0428 + 88 s_0748 => 3042 H+ + 1521 ADP + 3042 phosphate + 1521 GDP + 46 tRNA(Val), cytoplasmic + 46 tRNA(Ile), cytoplasmic + 65 tRNA(Leu), cytoplasmic + 3 tRNA(Trp), cytoplasmic + 17 tRNA(Met), cytoplasmic + tRNA(Cys), cytoplasmic + 8 tRNA(His), cytoplasmic + 9 tRNA(Tyr), cytoplasmic + 50 tRNA(Ala), cytoplasmic + 28 tRNA(Asn), cytoplasmic + 35 tRNA(Gln), cytoplasmic + 46 tRNA(Gly), cytoplasmic + 79 tRNA(Lys), cytoplasmic + 24 tRNA(Phe), cytoplasmic + 29 tRNA(Pro), cytoplasmic + 58 tRNA(Ser), cytoplasmic + 30 tRNA(Thr), cytoplasmic + 56 tRNA(Asp), cytoplasmic + 42 s_1583 + 88 s_1591 + KLMA 30229 peptide  (cytoplasm)

16957. r_KLMA_30262_peptide_translation
   683 ATP + 1366 H2O + 683 GTP + 24 Val-tRNA(Val) + 24 Ile-tRNA(Ile) + 37 Leu-tRNA(Leu) + 5 Trp-tRNA(Trp) + 9 Met-tRNA(Met) + 5 Cys-tRNA(Cys) + 8 His-tRNA(His) + 22 Tyr-tRNA(Tyr) + 14 Ala-tRNA(Ala) + 14 Asn-tRNA(Asn) + 14 Gln-tRNA(Gln) + 16 Gly-tRNA(Gly) + 31 Lys-tRNA(Lys) + 13 Phe-tRNA(Phe) + 17 Pro-tRNA(Pro) + 17 Ser-tRNA(Ser) + 15 Thr-tRNA(Thr) + 24 Asp-tRNA(Asp) + 14 s_0428 + 18 s_0748 => 1366 H+ + 683 ADP + 1366 phosphate + 683 GDP + 24 tRNA(Val), cytoplasmic + 24 tRNA(Ile), cytoplasmic + 37 tRNA(Leu), cytoplasmic + 5 tRNA(Trp), cytoplasmic + 9 tRNA(Met), cytoplasmic + 5 tRNA(Cys), cytoplasmic + 8 tRNA(His), cytoplasmic + 22 tRNA(Tyr), cytoplasmic + 14 tRNA(Ala), cytoplasmic + 14 tRNA(Asn), cytoplasmic + 14 tRNA(Gln), cytoplasmic + 16 tRNA(Gly), cytoplasmic + 31 tRNA(Lys), cytoplasmic + 13 tRNA(Phe), cytoplasmic + 17 tRNA(Pro), cytoplasmic + 17 tRNA(Ser), cytoplasmic + 15 tRNA(Thr), cytoplasmic + 24 tRNA(Asp), cytoplasmic + 14 s_1583 + 18 s_1591 + KLMA 30262 peptide  (cytoplasm)

16958. r_KLMA_30264_peptide_translation
   777 ATP + 1554 H2O + 777 GTP + 41 Val-tRNA(Val) + 13 Ile-tRNA(Ile) + 22 Leu-tRNA(Leu) + 7 Trp-tRNA(Trp) + 7 Met-tRNA(Met) + Cys-tRNA(Cys) + 17 His-tRNA(His) + 13 Tyr-tRNA(Tyr) + 31 Ala-tRNA(Ala) + 7 Asn-tRNA(Asn) + 8 Gln-tRNA(Gln) + 31 Gly-tRNA(Gly) + 45 Lys-tRNA(Lys) + 15 Phe-tRNA(Phe) + 14 Pro-tRNA(Pro) + 21 Ser-tRNA(Ser) + 29 Thr-tRNA(Thr) + 17 Asp-tRNA(Asp) + 31 s_0428 + 18 s_0748 => 1554 H+ + 777 ADP + 1554 phosphate + 777 GDP + 41 tRNA(Val), cytoplasmic + 13 tRNA(Ile), cytoplasmic + 22 tRNA(Leu), cytoplasmic + 7 tRNA(Trp), cytoplasmic + 7 tRNA(Met), cytoplasmic + tRNA(Cys), cytoplasmic + 17 tRNA(His), cytoplasmic + 13 tRNA(Tyr), cytoplasmic + 31 tRNA(Ala), cytoplasmic + 7 tRNA(Asn), cytoplasmic + 8 tRNA(Gln), cytoplasmic + 31 tRNA(Gly), cytoplasmic + 45 tRNA(Lys), cytoplasmic + 15 tRNA(Phe), cytoplasmic + 14 tRNA(Pro), cytoplasmic + 21 tRNA(Ser), cytoplasmic + 29 tRNA(Thr), cytoplasmic + 17 tRNA(Asp), cytoplasmic + 31 s_1583 + 18 s_1591 + KLMA 30264 peptide  (cytoplasm)

16959. r_KLMA_30307_peptide_translation
   1177 ATP + 2354 H2O + 1177 GTP + 34 Val-tRNA(Val) + 53 Ile-tRNA(Ile) + 48 Leu-tRNA(Leu) + 2 Trp-tRNA(Trp) + 11 Met-tRNA(Met) + 7 Cys-tRNA(Cys) + 9 His-tRNA(His) + 7 Tyr-tRNA(Tyr) + 32 Ala-tRNA(Ala) + 25 Asn-tRNA(Asn) + 33 Gln-tRNA(Gln) + 27 Gly-tRNA(Gly) + 64 Lys-tRNA(Lys) + 22 Phe-tRNA(Phe) + 20 Pro-tRNA(Pro) + 51 Ser-tRNA(Ser) + 27 Thr-tRNA(Thr) + 41 Asp-tRNA(Asp) + 32 s_0428 + 43 s_0748 => 2354 H+ + 1177 ADP + 2354 phosphate + 1177 GDP + 34 tRNA(Val), cytoplasmic + 53 tRNA(Ile), cytoplasmic + 48 tRNA(Leu), cytoplasmic + 2 tRNA(Trp), cytoplasmic + 11 tRNA(Met), cytoplasmic + 7 tRNA(Cys), cytoplasmic + 9 tRNA(His), cytoplasmic + 7 tRNA(Tyr), cytoplasmic + 32 tRNA(Ala), cytoplasmic + 25 tRNA(Asn), cytoplasmic + 33 tRNA(Gln), cytoplasmic + 27 tRNA(Gly), cytoplasmic + 64 tRNA(Lys), cytoplasmic + 22 tRNA(Phe), cytoplasmic + 20 tRNA(Pro), cytoplasmic + 51 tRNA(Ser), cytoplasmic + 27 tRNA(Thr), cytoplasmic + 41 tRNA(Asp), cytoplasmic + 32 s_1583 + 43 s_1591 + KLMA 30307 peptide  (cytoplasm)

16960. r_KLMA_30382_peptide_translation
   921 ATP + 1842 H2O + 921 GTP + 12 Val-tRNA(Val) + 13 Ile-tRNA(Ile) + 11 Leu-tRNA(Leu) + 2 Trp-tRNA(Trp) + 5 Met-tRNA(Met) + Cys-tRNA(Cys) + 2 His-tRNA(His) + 10 Tyr-tRNA(Tyr) + 19 Ala-tRNA(Ala) + 10 Asn-tRNA(Asn) + 10 Gln-tRNA(Gln) + 45 Gly-tRNA(Gly) + 50 Lys-tRNA(Lys) + 15 Phe-tRNA(Phe) + 18 Pro-tRNA(Pro) + 92 Ser-tRNA(Ser) + 12 Thr-tRNA(Thr) + 48 Asp-tRNA(Asp) + 24 s_0428 + 61 s_0748 => 1842 H+ + 921 ADP + 1842 phosphate + 921 GDP + 12 tRNA(Val), cytoplasmic + 13 tRNA(Ile), cytoplasmic + 11 tRNA(Leu), cytoplasmic + 2 tRNA(Trp), cytoplasmic + 5 tRNA(Met), cytoplasmic + tRNA(Cys), cytoplasmic + 2 tRNA(His), cytoplasmic + 10 tRNA(Tyr), cytoplasmic + 19 tRNA(Ala), cytoplasmic + 10 tRNA(Asn), cytoplasmic + 10 tRNA(Gln), cytoplasmic + 45 tRNA(Gly), cytoplasmic + 50 tRNA(Lys), cytoplasmic + 15 tRNA(Phe), cytoplasmic + 18 tRNA(Pro), cytoplasmic + 92 tRNA(Ser), cytoplasmic + 12 tRNA(Thr), cytoplasmic + 48 tRNA(Asp), cytoplasmic + 24 s_1583 + 61 s_1591 + KLMA 30382 peptide  (cytoplasm)

16961. r_KLMA_30393_peptide_translation
   1571 ATP + 3142 H2O + 1571 GTP + 42 Val-tRNA(Val) + 50 Ile-tRNA(Ile) + 77 Leu-tRNA(Leu) + 7 Trp-tRNA(Trp) + 17 Met-tRNA(Met) + 3 Cys-tRNA(Cys) + 17 His-tRNA(His) + 13 Tyr-tRNA(Tyr) + 38 Ala-tRNA(Ala) + 45 Asn-tRNA(Asn) + 35 Gln-tRNA(Gln) + 43 Gly-tRNA(Gly) + 93 Lys-tRNA(Lys) + 24 Phe-tRNA(Phe) + 27 Pro-tRNA(Pro) + 48 Ser-tRNA(Ser) + 47 Thr-tRNA(Thr) + 59 Asp-tRNA(Asp) + 29 s_0428 + 71 s_0748 => 3142 H+ + 1571 ADP + 3142 phosphate + 1571 GDP + 42 tRNA(Val), cytoplasmic + 50 tRNA(Ile), cytoplasmic + 77 tRNA(Leu), cytoplasmic + 7 tRNA(Trp), cytoplasmic + 17 tRNA(Met), cytoplasmic + 3 tRNA(Cys), cytoplasmic + 17 tRNA(His), cytoplasmic + 13 tRNA(Tyr), cytoplasmic + 38 tRNA(Ala), cytoplasmic + 45 tRNA(Asn), cytoplasmic + 35 tRNA(Gln), cytoplasmic + 43 tRNA(Gly), cytoplasmic + 93 tRNA(Lys), cytoplasmic + 24 tRNA(Phe), cytoplasmic + 27 tRNA(Pro), cytoplasmic + 48 tRNA(Ser), cytoplasmic + 47 tRNA(Thr), cytoplasmic + 59 tRNA(Asp), cytoplasmic + 29 s_1583 + 71 s_1591 + KLMA 30393 peptide  (cytoplasm)

16962. r_KLMA_30457_peptide_translation
   1183 ATP + 2366 H2O + 1183 GTP + 41 Val-tRNA(Val) + 26 Ile-tRNA(Ile) + 53 Leu-tRNA(Leu) + 6 Trp-tRNA(Trp) + 24 Met-tRNA(Met) + 2 Cys-tRNA(Cys) + 7 His-tRNA(His) + 15 Tyr-tRNA(Tyr) + 33 Ala-tRNA(Ala) + 51 Asn-tRNA(Asn) + 50 Gln-tRNA(Gln) + 28 Gly-tRNA(Gly) + 26 Lys-tRNA(Lys) + 28 Phe-tRNA(Phe) + 37 Pro-tRNA(Pro) + 47 Ser-tRNA(Ser) + 44 Thr-tRNA(Thr) + 24 Asp-tRNA(Asp) + 28 s_0428 + 21 s_0748 => 2366 H+ + 1183 ADP + 2366 phosphate + 1183 GDP + 41 tRNA(Val), cytoplasmic + 26 tRNA(Ile), cytoplasmic + 53 tRNA(Leu), cytoplasmic + 6 tRNA(Trp), cytoplasmic + 24 tRNA(Met), cytoplasmic + 2 tRNA(Cys), cytoplasmic + 7 tRNA(His), cytoplasmic + 15 tRNA(Tyr), cytoplasmic + 33 tRNA(Ala), cytoplasmic + 51 tRNA(Asn), cytoplasmic + 50 tRNA(Gln), cytoplasmic + 28 tRNA(Gly), cytoplasmic + 26 tRNA(Lys), cytoplasmic + 28 tRNA(Phe), cytoplasmic + 37 tRNA(Pro), cytoplasmic + 47 tRNA(Ser), cytoplasmic + 44 tRNA(Thr), cytoplasmic + 24 tRNA(Asp), cytoplasmic + 28 s_1583 + 21 s_1591 + KLMA 30457 peptide  (cytoplasm)

16963. r_KLMA_30466_peptide_translation
   877 ATP + 1754 H2O + 877 GTP + 21 Val-tRNA(Val) + 35 Ile-tRNA(Ile) + 35 Leu-tRNA(Leu) + 16 Met-tRNA(Met) + 2 Cys-tRNA(Cys) + 4 His-tRNA(His) + 10 Tyr-tRNA(Tyr) + 36 Ala-tRNA(Ala) + 13 Asn-tRNA(Asn) + 16 Gln-tRNA(Gln) + 35 Gly-tRNA(Gly) + 32 Lys-tRNA(Lys) + 16 Phe-tRNA(Phe) + 20 Pro-tRNA(Pro) + 18 Ser-tRNA(Ser) + 25 Thr-tRNA(Thr) + 26 Asp-tRNA(Asp) + 31 s_0428 + 47 s_0748 => 1754 H+ + 877 ADP + 1754 phosphate + 877 GDP + 21 tRNA(Val), cytoplasmic + 35 tRNA(Ile), cytoplasmic + 35 tRNA(Leu), cytoplasmic + 16 tRNA(Met), cytoplasmic + 2 tRNA(Cys), cytoplasmic + 4 tRNA(His), cytoplasmic + 10 tRNA(Tyr), cytoplasmic + 36 tRNA(Ala), cytoplasmic + 13 tRNA(Asn), cytoplasmic + 16 tRNA(Gln), cytoplasmic + 35 tRNA(Gly), cytoplasmic + 32 tRNA(Lys), cytoplasmic + 16 tRNA(Phe), cytoplasmic + 20 tRNA(Pro), cytoplasmic + 18 tRNA(Ser), cytoplasmic + 25 tRNA(Thr), cytoplasmic + 26 tRNA(Asp), cytoplasmic + 31 s_1583 + 47 s_1591 + KLMA 30466 peptide  (cytoplasm)

16964. r_KLMA_30469_peptide_translation
   673 ATP + 1346 H2O + 673 GTP + 27 Val-tRNA(Val) + 23 Ile-tRNA(Ile) + 36 Leu-tRNA(Leu) + 2 Trp-tRNA(Trp) + 9 Met-tRNA(Met) + 3 Cys-tRNA(Cys) + 9 His-tRNA(His) + 7 Tyr-tRNA(Tyr) + 17 Ala-tRNA(Ala) + 31 Asn-tRNA(Asn) + 12 Gln-tRNA(Gln) + 16 Gly-tRNA(Gly) + 30 Lys-tRNA(Lys) + 8 Phe-tRNA(Phe) + 12 Pro-tRNA(Pro) + 19 Ser-tRNA(Ser) + 18 Thr-tRNA(Thr) + 23 Asp-tRNA(Asp) + 7 s_0428 + 27 s_0748 => 1346 H+ + 673 ADP + 1346 phosphate + 673 GDP + 27 tRNA(Val), cytoplasmic + 23 tRNA(Ile), cytoplasmic + 36 tRNA(Leu), cytoplasmic + 2 tRNA(Trp), cytoplasmic + 9 tRNA(Met), cytoplasmic + 3 tRNA(Cys), cytoplasmic + 9 tRNA(His), cytoplasmic + 7 tRNA(Tyr), cytoplasmic + 17 tRNA(Ala), cytoplasmic + 31 tRNA(Asn), cytoplasmic + 12 tRNA(Gln), cytoplasmic + 16 tRNA(Gly), cytoplasmic + 30 tRNA(Lys), cytoplasmic + 8 tRNA(Phe), cytoplasmic + 12 tRNA(Pro), cytoplasmic + 19 tRNA(Ser), cytoplasmic + 18 tRNA(Thr), cytoplasmic + 23 tRNA(Asp), cytoplasmic + 7 s_1583 + 27 s_1591 + KLMA 30469 peptide  (cytoplasm)

16965. r_KLMA_30478_peptide_translation
   1871 ATP + 3742 H2O + 1871 GTP + 56 Val-tRNA(Val) + 64 Ile-tRNA(Ile) + 107 Leu-tRNA(Leu) + 5 Trp-tRNA(Trp) + 17 Met-tRNA(Met) + 8 Cys-tRNA(Cys) + 15 His-tRNA(His) + 35 Tyr-tRNA(Tyr) + 80 Ala-tRNA(Ala) + 41 Asn-tRNA(Asn) + 40 Gln-tRNA(Gln) + 57 Gly-tRNA(Gly) + 72 Lys-tRNA(Lys) + 36 Phe-tRNA(Phe) + 27 Pro-tRNA(Pro) + 77 Ser-tRNA(Ser) + 54 Thr-tRNA(Thr) + 57 Asp-tRNA(Asp) + 27 s_0428 + 60 s_0748 => 3742 H+ + 1871 ADP + 3742 phosphate + 1871 GDP + 56 tRNA(Val), cytoplasmic + 64 tRNA(Ile), cytoplasmic + 107 tRNA(Leu), cytoplasmic + 5 tRNA(Trp), cytoplasmic + 17 tRNA(Met), cytoplasmic + 8 tRNA(Cys), cytoplasmic + 15 tRNA(His), cytoplasmic + 35 tRNA(Tyr), cytoplasmic + 80 tRNA(Ala), cytoplasmic + 41 tRNA(Asn), cytoplasmic + 40 tRNA(Gln), cytoplasmic + 57 tRNA(Gly), cytoplasmic + 72 tRNA(Lys), cytoplasmic + 36 tRNA(Phe), cytoplasmic + 27 tRNA(Pro), cytoplasmic + 77 tRNA(Ser), cytoplasmic + 54 tRNA(Thr), cytoplasmic + 57 tRNA(Asp), cytoplasmic + 27 s_1583 + 60 s_1591 + KLMA 30478 peptide  (cytoplasm)

16966. r_KLMA_30479_peptide_translation
   1119 ATP + 2238 H2O + 1119 GTP + 33 Val-tRNA(Val) + 19 Ile-tRNA(Ile) + 59 Leu-tRNA(Leu) + 6 Trp-tRNA(Trp) + 8 Met-tRNA(Met) + 18 His-tRNA(His) + 20 Tyr-tRNA(Tyr) + 39 Ala-tRNA(Ala) + 30 Asn-tRNA(Asn) + 30 Gln-tRNA(Gln) + 35 Gly-tRNA(Gly) + 52 Lys-tRNA(Lys) + 15 Phe-tRNA(Phe) + 21 Pro-tRNA(Pro) + 32 Ser-tRNA(Ser) + 37 Thr-tRNA(Thr) + 28 Asp-tRNA(Asp) + 35 s_0428 + 42 s_0748 => 2238 H+ + 1119 ADP + 2238 phosphate + 1119 GDP + 33 tRNA(Val), cytoplasmic + 19 tRNA(Ile), cytoplasmic + 59 tRNA(Leu), cytoplasmic + 6 tRNA(Trp), cytoplasmic + 8 tRNA(Met), cytoplasmic + 18 tRNA(His), cytoplasmic + 20 tRNA(Tyr), cytoplasmic + 39 tRNA(Ala), cytoplasmic + 30 tRNA(Asn), cytoplasmic + 30 tRNA(Gln), cytoplasmic + 35 tRNA(Gly), cytoplasmic + 52 tRNA(Lys), cytoplasmic + 15 tRNA(Phe), cytoplasmic + 21 tRNA(Pro), cytoplasmic + 32 tRNA(Ser), cytoplasmic + 37 tRNA(Thr), cytoplasmic + 28 tRNA(Asp), cytoplasmic + 35 s_1583 + 42 s_1591 + KLMA 30479 peptide  (cytoplasm)

16967. r_KLMA_30493_peptide_translation
   1829 ATP + 3658 H2O + 1829 GTP + 56 Val-tRNA(Val) + 62 Ile-tRNA(Ile) + 85 Leu-tRNA(Leu) + 14 Trp-tRNA(Trp) + 8 Met-tRNA(Met) + 8 Cys-tRNA(Cys) + 19 His-tRNA(His) + 25 Tyr-tRNA(Tyr) + 64 Ala-tRNA(Ala) + 58 Asn-tRNA(Asn) + 31 Gln-tRNA(Gln) + 56 Gly-tRNA(Gly) + 43 Lys-tRNA(Lys) + 56 Phe-tRNA(Phe) + 23 Pro-tRNA(Pro) + 84 Ser-tRNA(Ser) + 51 Thr-tRNA(Thr) + 68 Asp-tRNA(Asp) + 44 s_0428 + 59 s_0748 => 3658 H+ + 1829 ADP + 3658 phosphate + 1829 GDP + 56 tRNA(Val), cytoplasmic + 62 tRNA(Ile), cytoplasmic + 85 tRNA(Leu), cytoplasmic + 14 tRNA(Trp), cytoplasmic + 8 tRNA(Met), cytoplasmic + 8 tRNA(Cys), cytoplasmic + 19 tRNA(His), cytoplasmic + 25 tRNA(Tyr), cytoplasmic + 64 tRNA(Ala), cytoplasmic + 58 tRNA(Asn), cytoplasmic + 31 tRNA(Gln), cytoplasmic + 56 tRNA(Gly), cytoplasmic + 43 tRNA(Lys), cytoplasmic + 56 tRNA(Phe), cytoplasmic + 23 tRNA(Pro), cytoplasmic + 84 tRNA(Ser), cytoplasmic + 51 tRNA(Thr), cytoplasmic + 68 tRNA(Asp), cytoplasmic + 44 s_1583 + 59 s_1591 + KLMA 30493 peptide  (cytoplasm)

16968. r_KLMA_30507_peptide_translation
   391 ATP + 782 H2O + 391 GTP + 12 Val-tRNA(Val) + 5 Ile-tRNA(Ile) + 16 Leu-tRNA(Leu) + 6 Met-tRNA(Met) + 2 His-tRNA(His) + Tyr-tRNA(Tyr) + 18 Ala-tRNA(Ala) + 12 Asn-tRNA(Asn) + 10 Gln-tRNA(Gln) + 7 Gly-tRNA(Gly) + 26 Lys-tRNA(Lys) + 5 Phe-tRNA(Phe) + 7 Pro-tRNA(Pro) + 15 Ser-tRNA(Ser) + 9 Thr-tRNA(Thr) + 8 Asp-tRNA(Asp) + 16 s_0428 + 20 s_0748 => 782 H+ + 391 ADP + 782 phosphate + 391 GDP + 12 tRNA(Val), cytoplasmic + 5 tRNA(Ile), cytoplasmic + 16 tRNA(Leu), cytoplasmic + 6 tRNA(Met), cytoplasmic + 2 tRNA(His), cytoplasmic + tRNA(Tyr), cytoplasmic + 18 tRNA(Ala), cytoplasmic + 12 tRNA(Asn), cytoplasmic + 10 tRNA(Gln), cytoplasmic + 7 tRNA(Gly), cytoplasmic + 26 tRNA(Lys), cytoplasmic + 5 tRNA(Phe), cytoplasmic + 7 tRNA(Pro), cytoplasmic + 15 tRNA(Ser), cytoplasmic + 9 tRNA(Thr), cytoplasmic + 8 tRNA(Asp), cytoplasmic + 16 s_1583 + 20 s_1591 + KLMA 30507 peptide  (cytoplasm)

16969. r_KLMA_30511_peptide_translation
   1035 ATP + 2070 H2O + 1035 GTP + 40 Val-tRNA(Val) + 25 Ile-tRNA(Ile) + 43 Leu-tRNA(Leu) + 2 Trp-tRNA(Trp) + 6 Met-tRNA(Met) + 4 Cys-tRNA(Cys) + 9 His-tRNA(His) + 11 Tyr-tRNA(Tyr) + 29 Ala-tRNA(Ala) + 21 Asn-tRNA(Asn) + 18 Gln-tRNA(Gln) + 28 Gly-tRNA(Gly) + 78 Lys-tRNA(Lys) + 18 Phe-tRNA(Phe) + 22 Pro-tRNA(Pro) + 35 Ser-tRNA(Ser) + 33 Thr-tRNA(Thr) + 35 Asp-tRNA(Asp) + 18 s_0428 + 42 s_0748 => 2070 H+ + 1035 ADP + 2070 phosphate + 1035 GDP + 40 tRNA(Val), cytoplasmic + 25 tRNA(Ile), cytoplasmic + 43 tRNA(Leu), cytoplasmic + 2 tRNA(Trp), cytoplasmic + 6 tRNA(Met), cytoplasmic + 4 tRNA(Cys), cytoplasmic + 9 tRNA(His), cytoplasmic + 11 tRNA(Tyr), cytoplasmic + 29 tRNA(Ala), cytoplasmic + 21 tRNA(Asn), cytoplasmic + 18 tRNA(Gln), cytoplasmic + 28 tRNA(Gly), cytoplasmic + 78 tRNA(Lys), cytoplasmic + 18 tRNA(Phe), cytoplasmic + 22 tRNA(Pro), cytoplasmic + 35 tRNA(Ser), cytoplasmic + 33 tRNA(Thr), cytoplasmic + 35 tRNA(Asp), cytoplasmic + 18 s_1583 + 42 s_1591 + KLMA 30511 peptide  (cytoplasm)

16970. r_KLMA_30548_peptide_translation
   977 ATP + 1954 H2O + 977 GTP + 27 Val-tRNA(Val) + 34 Ile-tRNA(Ile) + 52 Leu-tRNA(Leu) + Trp-tRNA(Trp) + 15 Met-tRNA(Met) + 5 Cys-tRNA(Cys) + 6 His-tRNA(His) + 9 Tyr-tRNA(Tyr) + 38 Ala-tRNA(Ala) + 24 Asn-tRNA(Asn) + 20 Gln-tRNA(Gln) + 28 Gly-tRNA(Gly) + 41 Lys-tRNA(Lys) + 14 Phe-tRNA(Phe) + 17 Pro-tRNA(Pro) + 32 Ser-tRNA(Ser) + 28 Thr-tRNA(Thr) + 32 Asp-tRNA(Asp) + 33 s_0428 + 32 s_0748 => 1954 H+ + 977 ADP + 1954 phosphate + 977 GDP + 27 tRNA(Val), cytoplasmic + 34 tRNA(Ile), cytoplasmic + 52 tRNA(Leu), cytoplasmic + tRNA(Trp), cytoplasmic + 15 tRNA(Met), cytoplasmic + 5 tRNA(Cys), cytoplasmic + 6 tRNA(His), cytoplasmic + 9 tRNA(Tyr), cytoplasmic + 38 tRNA(Ala), cytoplasmic + 24 tRNA(Asn), cytoplasmic + 20 tRNA(Gln), cytoplasmic + 28 tRNA(Gly), cytoplasmic + 41 tRNA(Lys), cytoplasmic + 14 tRNA(Phe), cytoplasmic + 17 tRNA(Pro), cytoplasmic + 32 tRNA(Ser), cytoplasmic + 28 tRNA(Thr), cytoplasmic + 32 tRNA(Asp), cytoplasmic + 33 s_1583 + 32 s_1591 + KLMA 30548 peptide  (cytoplasm)

16971. r_KLMA_30549_peptide_translation
   949 ATP + 1898 H2O + 949 GTP + 26 Val-tRNA(Val) + 29 Ile-tRNA(Ile) + 38 Leu-tRNA(Leu) + 10 Met-tRNA(Met) + 2 Cys-tRNA(Cys) + 18 His-tRNA(His) + 6 Tyr-tRNA(Tyr) + 28 Ala-tRNA(Ala) + 24 Asn-tRNA(Asn) + 22 Gln-tRNA(Gln) + 18 Gly-tRNA(Gly) + 60 Lys-tRNA(Lys) + 12 Phe-tRNA(Phe) + 21 Pro-tRNA(Pro) + 43 Ser-tRNA(Ser) + 15 Thr-tRNA(Thr) + 34 Asp-tRNA(Asp) + 25 s_0428 + 43 s_0748 => 1898 H+ + 949 ADP + 1898 phosphate + 949 GDP + 26 tRNA(Val), cytoplasmic + 29 tRNA(Ile), cytoplasmic + 38 tRNA(Leu), cytoplasmic + 10 tRNA(Met), cytoplasmic + 2 tRNA(Cys), cytoplasmic + 18 tRNA(His), cytoplasmic + 6 tRNA(Tyr), cytoplasmic + 28 tRNA(Ala), cytoplasmic + 24 tRNA(Asn), cytoplasmic + 22 tRNA(Gln), cytoplasmic + 18 tRNA(Gly), cytoplasmic + 60 tRNA(Lys), cytoplasmic + 12 tRNA(Phe), cytoplasmic + 21 tRNA(Pro), cytoplasmic + 43 tRNA(Ser), cytoplasmic + 15 tRNA(Thr), cytoplasmic + 34 tRNA(Asp), cytoplasmic + 25 s_1583 + 43 s_1591 + KLMA 30549 peptide  (cytoplasm)

16972. r_KLMA_30594_peptide_translation
   541 ATP + 1082 H2O + 541 GTP + 19 Val-tRNA(Val) + 12 Ile-tRNA(Ile) + 20 Leu-tRNA(Leu) + 3 Trp-tRNA(Trp) + 4 Met-tRNA(Met) + 5 Cys-tRNA(Cys) + 6 His-tRNA(His) + 10 Tyr-tRNA(Tyr) + 24 Ala-tRNA(Ala) + 8 Asn-tRNA(Asn) + 5 Gln-tRNA(Gln) + 22 Gly-tRNA(Gly) + 25 Lys-tRNA(Lys) + 9 Phe-tRNA(Phe) + 9 Pro-tRNA(Pro) + 21 Ser-tRNA(Ser) + 10 Thr-tRNA(Thr) + 22 Asp-tRNA(Asp) + 10 s_0428 + 26 s_0748 => 1082 H+ + 541 ADP + 1082 phosphate + 541 GDP + 19 tRNA(Val), cytoplasmic + 12 tRNA(Ile), cytoplasmic + 20 tRNA(Leu), cytoplasmic + 3 tRNA(Trp), cytoplasmic + 4 tRNA(Met), cytoplasmic + 5 tRNA(Cys), cytoplasmic + 6 tRNA(His), cytoplasmic + 10 tRNA(Tyr), cytoplasmic + 24 tRNA(Ala), cytoplasmic + 8 tRNA(Asn), cytoplasmic + 5 tRNA(Gln), cytoplasmic + 22 tRNA(Gly), cytoplasmic + 25 tRNA(Lys), cytoplasmic + 9 tRNA(Phe), cytoplasmic + 9 tRNA(Pro), cytoplasmic + 21 tRNA(Ser), cytoplasmic + 10 tRNA(Thr), cytoplasmic + 22 tRNA(Asp), cytoplasmic + 10 s_1583 + 26 s_1591 + KLMA 30594 peptide  (cytoplasm)

16973. r_KLMA_30649_peptide_translation
   573 ATP + 1146 H2O + 573 GTP + 20 Val-tRNA(Val) + 19 Ile-tRNA(Ile) + 25 Leu-tRNA(Leu) + 3 Trp-tRNA(Trp) + 7 Met-tRNA(Met) + 4 Cys-tRNA(Cys) + 10 His-tRNA(His) + 8 Tyr-tRNA(Tyr) + 25 Ala-tRNA(Ala) + 11 Asn-tRNA(Asn) + 16 Gln-tRNA(Gln) + 25 Gly-tRNA(Gly) + 21 Lys-tRNA(Lys) + 6 Phe-tRNA(Phe) + 9 Pro-tRNA(Pro) + 23 Ser-tRNA(Ser) + 17 Thr-tRNA(Thr) + 17 Asp-tRNA(Asp) + 8 s_0428 + 12 s_0748 => 1146 H+ + 573 ADP + 1146 phosphate + 573 GDP + 20 tRNA(Val), cytoplasmic + 19 tRNA(Ile), cytoplasmic + 25 tRNA(Leu), cytoplasmic + 3 tRNA(Trp), cytoplasmic + 7 tRNA(Met), cytoplasmic + 4 tRNA(Cys), cytoplasmic + 10 tRNA(His), cytoplasmic + 8 tRNA(Tyr), cytoplasmic + 25 tRNA(Ala), cytoplasmic + 11 tRNA(Asn), cytoplasmic + 16 tRNA(Gln), cytoplasmic + 25 tRNA(Gly), cytoplasmic + 21 tRNA(Lys), cytoplasmic + 6 tRNA(Phe), cytoplasmic + 9 tRNA(Pro), cytoplasmic + 23 tRNA(Ser), cytoplasmic + 17 tRNA(Thr), cytoplasmic + 17 tRNA(Asp), cytoplasmic + 8 s_1583 + 12 s_1591 + KLMA 30649 peptide  (cytoplasm)

16974. r_KLMA_30656_peptide_translation
   509 ATP + 1018 H2O + 509 GTP + 9 Val-tRNA(Val) + 7 Ile-tRNA(Ile) + 15 Leu-tRNA(Leu) + Trp-tRNA(Trp) + 3 Met-tRNA(Met) + 2 His-tRNA(His) + 8 Tyr-tRNA(Tyr) + 18 Ala-tRNA(Ala) + 14 Asn-tRNA(Asn) + 12 Gln-tRNA(Gln) + 10 Gly-tRNA(Gly) + 46 Lys-tRNA(Lys) + 10 Phe-tRNA(Phe) + 4 Pro-tRNA(Pro) + 16 Ser-tRNA(Ser) + 12 Thr-tRNA(Thr) + 18 Asp-tRNA(Asp) + 15 s_0428 + 34 s_0748 => 1018 H+ + 509 ADP + 1018 phosphate + 509 GDP + 9 tRNA(Val), cytoplasmic + 7 tRNA(Ile), cytoplasmic + 15 tRNA(Leu), cytoplasmic + tRNA(Trp), cytoplasmic + 3 tRNA(Met), cytoplasmic + 2 tRNA(His), cytoplasmic + 8 tRNA(Tyr), cytoplasmic + 18 tRNA(Ala), cytoplasmic + 14 tRNA(Asn), cytoplasmic + 12 tRNA(Gln), cytoplasmic + 10 tRNA(Gly), cytoplasmic + 46 tRNA(Lys), cytoplasmic + 10 tRNA(Phe), cytoplasmic + 4 tRNA(Pro), cytoplasmic + 16 tRNA(Ser), cytoplasmic + 12 tRNA(Thr), cytoplasmic + 18 tRNA(Asp), cytoplasmic + 15 s_1583 + 34 s_1591 + KLMA 30656 peptide  (cytoplasm)

16975. r_KLMA_30664_peptide_translation
   333 ATP + 666 H2O + 333 GTP + 13 Val-tRNA(Val) + 14 Ile-tRNA(Ile) + 12 Leu-tRNA(Leu) + 3 Met-tRNA(Met) + Cys-tRNA(Cys) + 2 His-tRNA(His) + 3 Tyr-tRNA(Tyr) + 16 Ala-tRNA(Ala) + 9 Asn-tRNA(Asn) + 6 Gln-tRNA(Gln) + 12 Gly-tRNA(Gly) + 20 Lys-tRNA(Lys) + 3 Phe-tRNA(Phe) + 11 Pro-tRNA(Pro) + 10 Ser-tRNA(Ser) + 6 Thr-tRNA(Thr) + 7 Asp-tRNA(Asp) + 6 s_0428 + 12 s_0748 => 666 H+ + 333 ADP + 666 phosphate + 333 GDP + 13 tRNA(Val), cytoplasmic + 14 tRNA(Ile), cytoplasmic + 12 tRNA(Leu), cytoplasmic + 3 tRNA(Met), cytoplasmic + tRNA(Cys), cytoplasmic + 2 tRNA(His), cytoplasmic + 3 tRNA(Tyr), cytoplasmic + 16 tRNA(Ala), cytoplasmic + 9 tRNA(Asn), cytoplasmic + 6 tRNA(Gln), cytoplasmic + 12 tRNA(Gly), cytoplasmic + 20 tRNA(Lys), cytoplasmic + 3 tRNA(Phe), cytoplasmic + 11 tRNA(Pro), cytoplasmic + 10 tRNA(Ser), cytoplasmic + 6 tRNA(Thr), cytoplasmic + 7 tRNA(Asp), cytoplasmic + 6 s_1583 + 12 s_1591 + KLMA 30664 peptide  (cytoplasm)

16976. r_KLMA_30712_peptide_translation
   269 ATP + 538 H2O + 269 GTP + 5 Val-tRNA(Val) + 9 Ile-tRNA(Ile) + 14 Leu-tRNA(Leu) + 2 Met-tRNA(Met) + 5 Cys-tRNA(Cys) + 2 His-tRNA(His) + 4 Tyr-tRNA(Tyr) + 6 Ala-tRNA(Ala) + 5 Asn-tRNA(Asn) + 6 Gln-tRNA(Gln) + 9 Gly-tRNA(Gly) + 17 Lys-tRNA(Lys) + Phe-tRNA(Phe) + 6 Pro-tRNA(Pro) + 9 Ser-tRNA(Ser) + 10 Thr-tRNA(Thr) + 7 Asp-tRNA(Asp) + 10 s_0428 + 7 s_0748 => 538 H+ + 269 ADP + 538 phosphate + 269 GDP + 5 tRNA(Val), cytoplasmic + 9 tRNA(Ile), cytoplasmic + 14 tRNA(Leu), cytoplasmic + 2 tRNA(Met), cytoplasmic + 5 tRNA(Cys), cytoplasmic + 2 tRNA(His), cytoplasmic + 4 tRNA(Tyr), cytoplasmic + 6 tRNA(Ala), cytoplasmic + 5 tRNA(Asn), cytoplasmic + 6 tRNA(Gln), cytoplasmic + 9 tRNA(Gly), cytoplasmic + 17 tRNA(Lys), cytoplasmic + tRNA(Phe), cytoplasmic + 6 tRNA(Pro), cytoplasmic + 9 tRNA(Ser), cytoplasmic + 10 tRNA(Thr), cytoplasmic + 7 tRNA(Asp), cytoplasmic + 10 s_1583 + 7 s_1591 + KLMA 30712 peptide  (cytoplasm)

16977. r_KLMA_40011_peptide_translation
   609 ATP + 1218 H2O + 609 GTP + 14 Val-tRNA(Val) + 14 Ile-tRNA(Ile) + 19 Leu-tRNA(Leu) + 2 Trp-tRNA(Trp) + 8 Met-tRNA(Met) + Cys-tRNA(Cys) + 5 His-tRNA(His) + 5 Tyr-tRNA(Tyr) + 22 Ala-tRNA(Ala) + 14 Asn-tRNA(Asn) + 22 Gln-tRNA(Gln) + 13 Gly-tRNA(Gly) + 41 Lys-tRNA(Lys) + 9 Phe-tRNA(Phe) + 7 Pro-tRNA(Pro) + 26 Ser-tRNA(Ser) + 10 Thr-tRNA(Thr) + 26 Asp-tRNA(Asp) + 16 s_0428 + 30 s_0748 => 1218 H+ + 609 ADP + 1218 phosphate + 609 GDP + 14 tRNA(Val), cytoplasmic + 14 tRNA(Ile), cytoplasmic + 19 tRNA(Leu), cytoplasmic + 2 tRNA(Trp), cytoplasmic + 8 tRNA(Met), cytoplasmic + tRNA(Cys), cytoplasmic + 5 tRNA(His), cytoplasmic + 5 tRNA(Tyr), cytoplasmic + 22 tRNA(Ala), cytoplasmic + 14 tRNA(Asn), cytoplasmic + 22 tRNA(Gln), cytoplasmic + 13 tRNA(Gly), cytoplasmic + 41 tRNA(Lys), cytoplasmic + 9 tRNA(Phe), cytoplasmic + 7 tRNA(Pro), cytoplasmic + 26 tRNA(Ser), cytoplasmic + 10 tRNA(Thr), cytoplasmic + 26 tRNA(Asp), cytoplasmic + 16 s_1583 + 30 s_1591 + KLMA 40011 peptide  (cytoplasm)

16978. r_KLMA_40012_peptide_translation
   1035 ATP + 2070 H2O + 1035 GTP + 30 Val-tRNA(Val) + 29 Ile-tRNA(Ile) + 39 Leu-tRNA(Leu) + 8 Trp-tRNA(Trp) + 9 Met-tRNA(Met) + 5 Cys-tRNA(Cys) + 11 His-tRNA(His) + 11 Tyr-tRNA(Tyr) + 24 Ala-tRNA(Ala) + 18 Asn-tRNA(Asn) + 21 Gln-tRNA(Gln) + 31 Gly-tRNA(Gly) + 59 Lys-tRNA(Lys) + 18 Phe-tRNA(Phe) + 26 Pro-tRNA(Pro) + 36 Ser-tRNA(Ser) + 27 Thr-tRNA(Thr) + 35 Asp-tRNA(Asp) + 35 s_0428 + 45 s_0748 => 2070 H+ + 1035 ADP + 2070 phosphate + 1035 GDP + 30 tRNA(Val), cytoplasmic + 29 tRNA(Ile), cytoplasmic + 39 tRNA(Leu), cytoplasmic + 8 tRNA(Trp), cytoplasmic + 9 tRNA(Met), cytoplasmic + 5 tRNA(Cys), cytoplasmic + 11 tRNA(His), cytoplasmic + 11 tRNA(Tyr), cytoplasmic + 24 tRNA(Ala), cytoplasmic + 18 tRNA(Asn), cytoplasmic + 21 tRNA(Gln), cytoplasmic + 31 tRNA(Gly), cytoplasmic + 59 tRNA(Lys), cytoplasmic + 18 tRNA(Phe), cytoplasmic + 26 tRNA(Pro), cytoplasmic + 36 tRNA(Ser), cytoplasmic + 27 tRNA(Thr), cytoplasmic + 35 tRNA(Asp), cytoplasmic + 35 s_1583 + 45 s_1591 + KLMA 40012 peptide  (cytoplasm)

16979. r_KLMA_40039_peptide_translation
   159 ATP + 318 H2O + 159 GTP + 4 Val-tRNA(Val) + 5 Ile-tRNA(Ile) + 10 Leu-tRNA(Leu) + 2 Met-tRNA(Met) + 2 Tyr-tRNA(Tyr) + 7 Ala-tRNA(Ala) + 7 Asn-tRNA(Asn) + 3 Gln-tRNA(Gln) + 2 Gly-tRNA(Gly) + 13 Lys-tRNA(Lys) + 4 Phe-tRNA(Phe) + 2 Pro-tRNA(Pro) + 3 Ser-tRNA(Ser) + 4 Thr-tRNA(Thr) + 3 Asp-tRNA(Asp) + 5 s_0428 + 3 s_0748 => 318 H+ + 159 ADP + 318 phosphate + 159 GDP + 4 tRNA(Val), cytoplasmic + 5 tRNA(Ile), cytoplasmic + 10 tRNA(Leu), cytoplasmic + 2 tRNA(Met), cytoplasmic + 2 tRNA(Tyr), cytoplasmic + 7 tRNA(Ala), cytoplasmic + 7 tRNA(Asn), cytoplasmic + 3 tRNA(Gln), cytoplasmic + 2 tRNA(Gly), cytoplasmic + 13 tRNA(Lys), cytoplasmic + 4 tRNA(Phe), cytoplasmic + 2 tRNA(Pro), cytoplasmic + 3 tRNA(Ser), cytoplasmic + 4 tRNA(Thr), cytoplasmic + 3 tRNA(Asp), cytoplasmic + 5 s_1583 + 3 s_1591 + KLMA 40039 peptide  (cytoplasm)

16980. r_KLMA_40072_peptide_translation
   2531 ATP + 5062 H2O + 2531 GTP + 91 Val-tRNA(Val) + 63 Ile-tRNA(Ile) + 92 Leu-tRNA(Leu) + 7 Trp-tRNA(Trp) + 30 Met-tRNA(Met) + 10 Cys-tRNA(Cys) + 22 His-tRNA(His) + 31 Tyr-tRNA(Tyr) + 70 Ala-tRNA(Ala) + 51 Asn-tRNA(Asn) + 50 Gln-tRNA(Gln) + 58 Gly-tRNA(Gly) + 118 Lys-tRNA(Lys) + 51 Phe-tRNA(Phe) + 61 Pro-tRNA(Pro) + 97 Ser-tRNA(Ser) + 63 Thr-tRNA(Thr) + 92 Asp-tRNA(Asp) + 73 s_0428 + 135 s_0748 => 5062 H+ + 2531 ADP + 5062 phosphate + 2531 GDP + 91 tRNA(Val), cytoplasmic + 63 tRNA(Ile), cytoplasmic + 92 tRNA(Leu), cytoplasmic + 7 tRNA(Trp), cytoplasmic + 30 tRNA(Met), cytoplasmic + 10 tRNA(Cys), cytoplasmic + 22 tRNA(His), cytoplasmic + 31 tRNA(Tyr), cytoplasmic + 70 tRNA(Ala), cytoplasmic + 51 tRNA(Asn), cytoplasmic + 50 tRNA(Gln), cytoplasmic + 58 tRNA(Gly), cytoplasmic + 118 tRNA(Lys), cytoplasmic + 51 tRNA(Phe), cytoplasmic + 61 tRNA(Pro), cytoplasmic + 97 tRNA(Ser), cytoplasmic + 63 tRNA(Thr), cytoplasmic + 92 tRNA(Asp), cytoplasmic + 73 s_1583 + 135 s_1591 + KLMA 40072 peptide  (cytoplasm)

16981. r_KLMA_40080_peptide_translation
   411 ATP + 822 H2O + 411 GTP + 15 Val-tRNA(Val) + 6 Ile-tRNA(Ile) + 13 Leu-tRNA(Leu) + 5 Trp-tRNA(Trp) + 2 Met-tRNA(Met) + Cys-tRNA(Cys) + 6 His-tRNA(His) + 12 Tyr-tRNA(Tyr) + 14 Ala-tRNA(Ala) + 12 Asn-tRNA(Asn) + 11 Gln-tRNA(Gln) + 13 Gly-tRNA(Gly) + 22 Lys-tRNA(Lys) + 4 Phe-tRNA(Phe) + 6 Pro-tRNA(Pro) + 10 Ser-tRNA(Ser) + 9 Thr-tRNA(Thr) + 5 Asp-tRNA(Asp) + 32 s_0428 + 7 s_0748 => 822 H+ + 411 ADP + 822 phosphate + 411 GDP + 15 tRNA(Val), cytoplasmic + 6 tRNA(Ile), cytoplasmic + 13 tRNA(Leu), cytoplasmic + 5 tRNA(Trp), cytoplasmic + 2 tRNA(Met), cytoplasmic + tRNA(Cys), cytoplasmic + 6 tRNA(His), cytoplasmic + 12 tRNA(Tyr), cytoplasmic + 14 tRNA(Ala), cytoplasmic + 12 tRNA(Asn), cytoplasmic + 11 tRNA(Gln), cytoplasmic + 13 tRNA(Gly), cytoplasmic + 22 tRNA(Lys), cytoplasmic + 4 tRNA(Phe), cytoplasmic + 6 tRNA(Pro), cytoplasmic + 10 tRNA(Ser), cytoplasmic + 9 tRNA(Thr), cytoplasmic + 5 tRNA(Asp), cytoplasmic + 32 s_1583 + 7 s_1591 + KLMA 40080 peptide  (cytoplasm)

16982. r_KLMA_40094_peptide_translation
   305 ATP + 610 H2O + 305 GTP + 10 Val-tRNA(Val) + 12 Ile-tRNA(Ile) + 14 Leu-tRNA(Leu) + 2 Trp-tRNA(Trp) + 4 Met-tRNA(Met) + 4 His-tRNA(His) + 6 Tyr-tRNA(Tyr) + 13 Ala-tRNA(Ala) + 6 Asn-tRNA(Asn) + 3 Gln-tRNA(Gln) + 9 Gly-tRNA(Gly) + 15 Lys-tRNA(Lys) + 3 Phe-tRNA(Phe) + 7 Pro-tRNA(Pro) + 15 Ser-tRNA(Ser) + 5 Thr-tRNA(Thr) + 4 Asp-tRNA(Asp) + 13 s_0428 + 7 s_0748 => 610 H+ + 305 ADP + 610 phosphate + 305 GDP + 10 tRNA(Val), cytoplasmic + 12 tRNA(Ile), cytoplasmic + 14 tRNA(Leu), cytoplasmic + 2 tRNA(Trp), cytoplasmic + 4 tRNA(Met), cytoplasmic + 4 tRNA(His), cytoplasmic + 6 tRNA(Tyr), cytoplasmic + 13 tRNA(Ala), cytoplasmic + 6 tRNA(Asn), cytoplasmic + 3 tRNA(Gln), cytoplasmic + 9 tRNA(Gly), cytoplasmic + 15 tRNA(Lys), cytoplasmic + 3 tRNA(Phe), cytoplasmic + 7 tRNA(Pro), cytoplasmic + 15 tRNA(Ser), cytoplasmic + 5 tRNA(Thr), cytoplasmic + 4 tRNA(Asp), cytoplasmic + 13 s_1583 + 7 s_1591 + KLMA 40094 peptide  (cytoplasm)

16983. r_KLMA_40168_peptide_translation
   9831 ATP + 19662 H2O + 9831 GTP + 288 Val-tRNA(Val) + 314 Ile-tRNA(Ile) + 550 Leu-tRNA(Leu) + 59 Trp-tRNA(Trp) + 108 Met-tRNA(Met) + 53 Cys-tRNA(Cys) + 78 His-tRNA(His) + 134 Tyr-tRNA(Tyr) + 264 Ala-tRNA(Ala) + 279 Asn-tRNA(Asn) + 185 Gln-tRNA(Gln) + 198 Gly-tRNA(Gly) + 338 Lys-tRNA(Lys) + 215 Phe-tRNA(Phe) + 161 Pro-tRNA(Pro) + 436 Ser-tRNA(Ser) + 259 Thr-tRNA(Thr) + 349 Asp-tRNA(Asp) + 195 s_0428 + 452 s_0748 => 19662 H+ + 9831 ADP + 19662 phosphate + 9831 GDP + 288 tRNA(Val), cytoplasmic + 314 tRNA(Ile), cytoplasmic + 550 tRNA(Leu), cytoplasmic + 59 tRNA(Trp), cytoplasmic + 108 tRNA(Met), cytoplasmic + 53 tRNA(Cys), cytoplasmic + 78 tRNA(His), cytoplasmic + 134 tRNA(Tyr), cytoplasmic + 264 tRNA(Ala), cytoplasmic + 279 tRNA(Asn), cytoplasmic + 185 tRNA(Gln), cytoplasmic + 198 tRNA(Gly), cytoplasmic + 338 tRNA(Lys), cytoplasmic + 215 tRNA(Phe), cytoplasmic + 161 tRNA(Pro), cytoplasmic + 436 tRNA(Ser), cytoplasmic + 259 tRNA(Thr), cytoplasmic + 349 tRNA(Asp), cytoplasmic + 195 s_1583 + 452 s_1591 + KLMA 40168 peptide  (cytoplasm)

16984. r_KLMA_40189_peptide_translation
   137 ATP + 274 H2O + 137 GTP + 10 Val-tRNA(Val) + 3 Ile-tRNA(Ile) + 6 Leu-tRNA(Leu) + 3 Met-tRNA(Met) + 2 Ala-tRNA(Ala) + Asn-tRNA(Asn) + Gln-tRNA(Gln) + 6 Gly-tRNA(Gly) + 4 Lys-tRNA(Lys) + Phe-tRNA(Phe) + 2 Pro-tRNA(Pro) + 3 Ser-tRNA(Ser) + 7 Thr-tRNA(Thr) + 3 Asp-tRNA(Asp) + 10 s_0428 + 6 s_0748 => 274 H+ + 137 ADP + 274 phosphate + 137 GDP + 10 tRNA(Val), cytoplasmic + 3 tRNA(Ile), cytoplasmic + 6 tRNA(Leu), cytoplasmic + 3 tRNA(Met), cytoplasmic + 2 tRNA(Ala), cytoplasmic + tRNA(Asn), cytoplasmic + tRNA(Gln), cytoplasmic + 6 tRNA(Gly), cytoplasmic + 4 tRNA(Lys), cytoplasmic + tRNA(Phe), cytoplasmic + 2 tRNA(Pro), cytoplasmic + 3 tRNA(Ser), cytoplasmic + 7 tRNA(Thr), cytoplasmic + 3 tRNA(Asp), cytoplasmic + 10 s_1583 + 6 s_1591 + KLMA 40189 peptide  (cytoplasm)

16985. r_KLMA_40228_peptide_translation
   3561 ATP + 7122 H2O + 3561 GTP + 125 Val-tRNA(Val) + 133 Ile-tRNA(Ile) + 236 Leu-tRNA(Leu) + 10 Trp-tRNA(Trp) + 35 Met-tRNA(Met) + 14 Cys-tRNA(Cys) + 30 His-tRNA(His) + 50 Tyr-tRNA(Tyr) + 98 Ala-tRNA(Ala) + 106 Asn-tRNA(Asn) + 61 Gln-tRNA(Gln) + 48 Gly-tRNA(Gly) + 134 Lys-tRNA(Lys) + 94 Phe-tRNA(Phe) + 47 Pro-tRNA(Pro) + 180 Ser-tRNA(Ser) + 113 Thr-tRNA(Thr) + 95 Asp-tRNA(Asp) + 57 s_0428 + 114 s_0748 => 7122 H+ + 3561 ADP + 7122 phosphate + 3561 GDP + 125 tRNA(Val), cytoplasmic + 133 tRNA(Ile), cytoplasmic + 236 tRNA(Leu), cytoplasmic + 10 tRNA(Trp), cytoplasmic + 35 tRNA(Met), cytoplasmic + 14 tRNA(Cys), cytoplasmic + 30 tRNA(His), cytoplasmic + 50 tRNA(Tyr), cytoplasmic + 98 tRNA(Ala), cytoplasmic + 106 tRNA(Asn), cytoplasmic + 61 tRNA(Gln), cytoplasmic + 48 tRNA(Gly), cytoplasmic + 134 tRNA(Lys), cytoplasmic + 94 tRNA(Phe), cytoplasmic + 47 tRNA(Pro), cytoplasmic + 180 tRNA(Ser), cytoplasmic + 113 tRNA(Thr), cytoplasmic + 95 tRNA(Asp), cytoplasmic + 57 s_1583 + 114 s_1591 + KLMA 40228 peptide  (cytoplasm)

16986. r_KLMA_40243_peptide_translation
   589 ATP + 1178 H2O + 589 GTP + 18 Val-tRNA(Val) + 19 Ile-tRNA(Ile) + 23 Leu-tRNA(Leu) + Trp-tRNA(Trp) + 6 Met-tRNA(Met) + Cys-tRNA(Cys) + 7 His-tRNA(His) + 8 Tyr-tRNA(Tyr) + 9 Ala-tRNA(Ala) + 21 Asn-tRNA(Asn) + 11 Gln-tRNA(Gln) + 14 Gly-tRNA(Gly) + 33 Lys-tRNA(Lys) + 20 Phe-tRNA(Phe) + 13 Pro-tRNA(Pro) + 8 Ser-tRNA(Ser) + 16 Thr-tRNA(Thr) + 13 Asp-tRNA(Asp) + 23 s_0428 + 30 s_0748 => 1178 H+ + 589 ADP + 1178 phosphate + 589 GDP + 18 tRNA(Val), cytoplasmic + 19 tRNA(Ile), cytoplasmic + 23 tRNA(Leu), cytoplasmic + tRNA(Trp), cytoplasmic + 6 tRNA(Met), cytoplasmic + tRNA(Cys), cytoplasmic + 7 tRNA(His), cytoplasmic + 8 tRNA(Tyr), cytoplasmic + 9 tRNA(Ala), cytoplasmic + 21 tRNA(Asn), cytoplasmic + 11 tRNA(Gln), cytoplasmic + 14 tRNA(Gly), cytoplasmic + 33 tRNA(Lys), cytoplasmic + 20 tRNA(Phe), cytoplasmic + 13 tRNA(Pro), cytoplasmic + 8 tRNA(Ser), cytoplasmic + 16 tRNA(Thr), cytoplasmic + 13 tRNA(Asp), cytoplasmic + 23 s_1583 + 30 s_1591 + KLMA 40243 peptide  (cytoplasm)

16987. r_KLMA_40251_peptide_translation
   777 ATP + 1554 H2O + 777 GTP + 33 Val-tRNA(Val) + 21 Ile-tRNA(Ile) + 40 Leu-tRNA(Leu) + 2 Trp-tRNA(Trp) + 4 Met-tRNA(Met) + 6 His-tRNA(His) + 7 Tyr-tRNA(Tyr) + 22 Ala-tRNA(Ala) + 21 Asn-tRNA(Asn) + 14 Gln-tRNA(Gln) + 10 Gly-tRNA(Gly) + 52 Lys-tRNA(Lys) + 11 Phe-tRNA(Phe) + 14 Pro-tRNA(Pro) + 41 Ser-tRNA(Ser) + 27 Thr-tRNA(Thr) + 24 Asp-tRNA(Asp) + 9 s_0428 + 30 s_0748 => 1554 H+ + 777 ADP + 1554 phosphate + 777 GDP + 33 tRNA(Val), cytoplasmic + 21 tRNA(Ile), cytoplasmic + 40 tRNA(Leu), cytoplasmic + 2 tRNA(Trp), cytoplasmic + 4 tRNA(Met), cytoplasmic + 6 tRNA(His), cytoplasmic + 7 tRNA(Tyr), cytoplasmic + 22 tRNA(Ala), cytoplasmic + 21 tRNA(Asn), cytoplasmic + 14 tRNA(Gln), cytoplasmic + 10 tRNA(Gly), cytoplasmic + 52 tRNA(Lys), cytoplasmic + 11 tRNA(Phe), cytoplasmic + 14 tRNA(Pro), cytoplasmic + 41 tRNA(Ser), cytoplasmic + 27 tRNA(Thr), cytoplasmic + 24 tRNA(Asp), cytoplasmic + 9 s_1583 + 30 s_1591 + KLMA 40251 peptide  (cytoplasm)

16988. r_KLMA_40274_peptide_translation
   2949 ATP + 5898 H2O + 2949 GTP + 84 Val-tRNA(Val) + 93 Ile-tRNA(Ile) + 133 Leu-tRNA(Leu) + 13 Trp-tRNA(Trp) + 31 Met-tRNA(Met) + 5 Cys-tRNA(Cys) + 36 His-tRNA(His) + 57 Tyr-tRNA(Tyr) + 79 Ala-tRNA(Ala) + 73 Asn-tRNA(Asn) + 62 Gln-tRNA(Gln) + 84 Gly-tRNA(Gly) + 123 Lys-tRNA(Lys) + 77 Phe-tRNA(Phe) + 75 Pro-tRNA(Pro) + 121 Ser-tRNA(Ser) + 55 Thr-tRNA(Thr) + 85 Asp-tRNA(Asp) + 74 s_0428 + 114 s_0748 => 5898 H+ + 2949 ADP + 5898 phosphate + 2949 GDP + 84 tRNA(Val), cytoplasmic + 93 tRNA(Ile), cytoplasmic + 133 tRNA(Leu), cytoplasmic + 13 tRNA(Trp), cytoplasmic + 31 tRNA(Met), cytoplasmic + 5 tRNA(Cys), cytoplasmic + 36 tRNA(His), cytoplasmic + 57 tRNA(Tyr), cytoplasmic + 79 tRNA(Ala), cytoplasmic + 73 tRNA(Asn), cytoplasmic + 62 tRNA(Gln), cytoplasmic + 84 tRNA(Gly), cytoplasmic + 123 tRNA(Lys), cytoplasmic + 77 tRNA(Phe), cytoplasmic + 75 tRNA(Pro), cytoplasmic + 121 tRNA(Ser), cytoplasmic + 55 tRNA(Thr), cytoplasmic + 85 tRNA(Asp), cytoplasmic + 74 s_1583 + 114 s_1591 + KLMA 40274 peptide  (cytoplasm)

16989. r_KLMA_40302_peptide_translation
   1605 ATP + 3210 H2O + 1605 GTP + 46 Val-tRNA(Val) + 53 Ile-tRNA(Ile) + 65 Leu-tRNA(Leu) + 14 Trp-tRNA(Trp) + 12 Met-tRNA(Met) + 5 Cys-tRNA(Cys) + 21 His-tRNA(His) + 21 Tyr-tRNA(Tyr) + 45 Ala-tRNA(Ala) + 38 Asn-tRNA(Asn) + 16 Gln-tRNA(Gln) + 40 Gly-tRNA(Gly) + 63 Lys-tRNA(Lys) + 23 Phe-tRNA(Phe) + 51 Pro-tRNA(Pro) + 64 Ser-tRNA(Ser) + 40 Thr-tRNA(Thr) + 60 Asp-tRNA(Asp) + 42 s_0428 + 83 s_0748 => 3210 H+ + 1605 ADP + 3210 phosphate + 1605 GDP + 46 tRNA(Val), cytoplasmic + 53 tRNA(Ile), cytoplasmic + 65 tRNA(Leu), cytoplasmic + 14 tRNA(Trp), cytoplasmic + 12 tRNA(Met), cytoplasmic + 5 tRNA(Cys), cytoplasmic + 21 tRNA(His), cytoplasmic + 21 tRNA(Tyr), cytoplasmic + 45 tRNA(Ala), cytoplasmic + 38 tRNA(Asn), cytoplasmic + 16 tRNA(Gln), cytoplasmic + 40 tRNA(Gly), cytoplasmic + 63 tRNA(Lys), cytoplasmic + 23 tRNA(Phe), cytoplasmic + 51 tRNA(Pro), cytoplasmic + 64 tRNA(Ser), cytoplasmic + 40 tRNA(Thr), cytoplasmic + 60 tRNA(Asp), cytoplasmic + 42 s_1583 + 83 s_1591 + KLMA 40302 peptide  (cytoplasm)

16990. r_KLMA_40328_peptide_translation
   2433 ATP + 4866 H2O + 2433 GTP + 70 Val-tRNA(Val) + 89 Ile-tRNA(Ile) + 137 Leu-tRNA(Leu) + 7 Trp-tRNA(Trp) + 21 Met-tRNA(Met) + 15 Cys-tRNA(Cys) + 18 His-tRNA(His) + 31 Tyr-tRNA(Tyr) + 91 Ala-tRNA(Ala) + 61 Asn-tRNA(Asn) + 41 Gln-tRNA(Gln) + 48 Gly-tRNA(Gly) + 96 Lys-tRNA(Lys) + 47 Phe-tRNA(Phe) + 52 Pro-tRNA(Pro) + 111 Ser-tRNA(Ser) + 68 Thr-tRNA(Thr) + 70 Asp-tRNA(Asp) + 51 s_0428 + 92 s_0748 => 4866 H+ + 2433 ADP + 4866 phosphate + 2433 GDP + 70 tRNA(Val), cytoplasmic + 89 tRNA(Ile), cytoplasmic + 137 tRNA(Leu), cytoplasmic + 7 tRNA(Trp), cytoplasmic + 21 tRNA(Met), cytoplasmic + 15 tRNA(Cys), cytoplasmic + 18 tRNA(His), cytoplasmic + 31 tRNA(Tyr), cytoplasmic + 91 tRNA(Ala), cytoplasmic + 61 tRNA(Asn), cytoplasmic + 41 tRNA(Gln), cytoplasmic + 48 tRNA(Gly), cytoplasmic + 96 tRNA(Lys), cytoplasmic + 47 tRNA(Phe), cytoplasmic + 52 tRNA(Pro), cytoplasmic + 111 tRNA(Ser), cytoplasmic + 68 tRNA(Thr), cytoplasmic + 70 tRNA(Asp), cytoplasmic + 51 s_1583 + 92 s_1591 + KLMA 40328 peptide  (cytoplasm)

16991. r_KLMA_40369_peptide_translation
   825 ATP + 1650 H2O + 825 GTP + 30 Val-tRNA(Val) + 24 Ile-tRNA(Ile) + 39 Leu-tRNA(Leu) + 7 Trp-tRNA(Trp) + 7 Met-tRNA(Met) + 5 Cys-tRNA(Cys) + 15 His-tRNA(His) + 10 Tyr-tRNA(Tyr) + 14 Ala-tRNA(Ala) + 20 Asn-tRNA(Asn) + 13 Gln-tRNA(Gln) + 26 Gly-tRNA(Gly) + 41 Lys-tRNA(Lys) + 14 Phe-tRNA(Phe) + 9 Pro-tRNA(Pro) + 30 Ser-tRNA(Ser) + 17 Thr-tRNA(Thr) + 27 Asp-tRNA(Asp) + 20 s_0428 + 44 s_0748 => 1650 H+ + 825 ADP + 1650 phosphate + 825 GDP + 30 tRNA(Val), cytoplasmic + 24 tRNA(Ile), cytoplasmic + 39 tRNA(Leu), cytoplasmic + 7 tRNA(Trp), cytoplasmic + 7 tRNA(Met), cytoplasmic + 5 tRNA(Cys), cytoplasmic + 15 tRNA(His), cytoplasmic + 10 tRNA(Tyr), cytoplasmic + 14 tRNA(Ala), cytoplasmic + 20 tRNA(Asn), cytoplasmic + 13 tRNA(Gln), cytoplasmic + 26 tRNA(Gly), cytoplasmic + 41 tRNA(Lys), cytoplasmic + 14 tRNA(Phe), cytoplasmic + 9 tRNA(Pro), cytoplasmic + 30 tRNA(Ser), cytoplasmic + 17 tRNA(Thr), cytoplasmic + 27 tRNA(Asp), cytoplasmic + 20 s_1583 + 44 s_1591 + KLMA 40369 peptide  (cytoplasm)